Fructose and mannose metabolism in Gardnerella vaginalis
Subsystem of 2702.104 (emmamglass/bacterialvaginosis_interactions), a genome-scale metabolic model of Gardnerella vaginalis. It holds 7 reactions and 7 genes.
The model file names no subsystems; reactions are grouped by the subsystem or pathway that their identifiers have in BiGG, VMH, KEGG or MetaCyc, so a group may be only a fragment of its pathway.
Gene identifiers with a prefix, such as hea:HL652_03140, appear to be sequence matches in KEGG and can belong to other species.

1. D-Mannose 6-phosphate 1,6-phosphomutase (rxn32754_c), EC 5.4.2.8
   D-Mannose1-phosphate <=> D-mannose-6-phosphate  (cytosol)
   Genes: hea:HL652_03140

2. L-Fuconate hydro-lyase (rxn02617_c), EC 4.2.1.68
   L-Fuconate => 2-Dehydro-3-deoxy-L-fuconate + H2O  (cytosol)
   Genes: gvg:HMPREF0421_20695

3. D-Fructose 1-phosphate D-glyceraldehyde-3-phosphate-lyase (rxn38459_c), EC 4.1.2.13
   D-fructose-1-phosphate <=> D-Glyceraldehyde + Glycerone-phosphate  (cytosol)
   Genes: gvg:HMPREF0421_20056

4. L-Fuculose-1-Phosphate Lactaldehyde-Lyase (rxn31851_c), EC 4.1.2.17
   L-Fuculose1-phosphate <=> Glycerone-phosphate + L-Lactaldehyde  (cytosol)
   Genes: rpne:NCTC8284_00979

5. L-fucose:NAD+ 1-oxidoreductase (rxn14044_c), EC 1.1.1.122
   L-Fucose + NAD <=> L-Fucono-1,5-lactone + NADH + H+  (cytosol)
   Genes: gvg:HMPREF0421_20694

6. Mannose-1-Phosphate Guanylyltransferase (rxn33633_c), EC 2.7.7.13
   GTP + D-Mannose1-phosphate => GDP-mannose + PPi  (cytosol)
   Genes: ful:C4N20_04100

7. ATP:D-fructose 6-phosphotransferase (rxn32658_c), EC 2.7.1.1, 2.7.1.4
   ATP + D-Fructose <=> ADP + H+ + 6-O-phosphonato-beta-D-fructofuranose  (cytosol)
   Genes: gvh:HMPREF9231_0350

Genes: hea:HL652_03140, gvg:HMPREF0421_20695, gvg:HMPREF0421_20056, gvg:HMPREF0421_20694, rpne:NCTC8284_00979, ful:C4N20_04100, gvh:HMPREF9231_0350